AGORA2 Streptococcus pneumoniae GA17545: Ubiquinone and other terpenoid-quinone biosynthesis
Organism: Streptococcus pneumoniae GA17545
18 reactions and 1 gene.

1. Chorismate pyruvate lyase (CHRPL), EC 4.1.3.40
   chorismate -> 4-hydroxybenzoate + Pyruvate  (cytosol)
   MetaNetX MNXR1161

2. Hydroxybenzoate octaprenyltransferase (HBZOPT), EC 2.5.1.39
   4-hydroxybenzoate + all-trans-Octaprenyl diphosphate -> 3-Octaprenyl-4-hydroxybenzoate + Diphosphate  (cytosol)
   MetaNetX MNXR55621

3. Octaprenyl-hydroxybenzoate decarboxylase (OPHBDC), EC 4.1.1.-
   3-Octaprenyl-4-hydroxybenzoate + H+ -> 2-Octaprenylphenol + CO2  (cytosol)
   MetaNetX MNXR3978

4. 2-Octaprenylphenol hydroxylase (anaerobic) (OPHHX3)
   2-Octaprenylphenol + 2 ATP + 3 H2O + NAD+ -> 2-Octaprenyl-6-hydroxyphenol + 2 ADP + 3 H+ + NADH + 2 phosphate  (cytosol)
   MetaNetX MNXR3981

5. 2-octaprenyl-6-hydroxyphenol methylase (OHPHM), EC 2.1.1.222, 2.1.1.64
   2-Octaprenyl-6-hydroxyphenol + S-Adenosyl-L-methionine -> 2-Octaprenyl-6-methoxyphenol + S-Adenosyl-L-homocysteine + H+  (cytosol)
   MetaNetX MNXR3953

6. 2-octaprenyl-6-methoxyphenol hydroxylase (anaerobic) (OMPHHX3), EC 1.14.13.-
   2-Octaprenyl-6-methoxyphenol + 2 ATP + 3 H2O + NAD+ -> 2-Octaprenyl-6-methoxy-1,4-benzoquinol + 2 ADP + 3 H+ + NADH + 2 phosphate  (cytosol)

7. 2-Octaprenyl-6-methoxy-benzoquinol methylase (OMBZLM), EC 2.1.1.201
   2-Octaprenyl-6-methoxy-1,4-benzoquinol + S-Adenosyl-L-methionine -> 2-Octaprenyl-3-methyl-6-methoxy- 1,4-benzoquinol + S-Adenosyl-L-homocysteine + H+  (cytosol)
   MetaNetX MNXR69584

8. 2-Octaprenyl-3-methyl-6-methoxy-1,4-benzoquinol hydroxylase (anaerobic) (OMMBLHX3), EC 1.14.13.-
   2-Octaprenyl-3-methyl-6-methoxy- 1,4-benzoquinol + 2 ATP + 3 H2O + NAD+ -> 2-Octaprenyl-3-methyl-5-hydroxy-6-methoxy-1,4-benzoquinol + 2 ADP + 3 H+ + NADH + 2 phosphate  (cytosol)
   MetaNetX MNXR69587

9. 3-Dimethylubiquinonol 3-methyltransferase (DMQMT), EC 2.1.1.64
   2-Octaprenyl-3-methyl-5-hydroxy-6-methoxy-1,4-benzoquinol + S-Adenosyl-L-methionine -> S-Adenosyl-L-homocysteine + H+ + Ubiquinol-8  (cytosol)
   MetaNetX MNXR1632

10. S-adenosylmethione:2-demthylmenaquinone methyltransferase (menaquinone 7), reversed (AMMQT7rev), EC 2.1.1.163
   S-Adenosyl-L-homocysteine + H+ + Menaquinone 7 -> 2-Demethylmenaquinone 7 + S-Adenosyl-L-methionine  (cytosol)
   MetaNetX MNXR81103

11. 1,4-dihydroxy-2-naphthoate polyprenyltransferase (DHNAOT7), EC 2.5.1.74
   2-Demethylmenaquinone 7 + CO2 + NADH + Diphosphate -> 1,4-Dihydroxy-2-naphthoate + all-trans-Heptaprenyl diphosphate + NAD+  (cytosol)
   MetaNetX MNXR79883

12. 1,4-dihydroxy-2-naphthoate octaprenyltransferase (DHNAOT4), EC 2.5.1.74
   1,4-Dihydroxy-2-naphthoate + H+ + all-trans-Octaprenyl diphosphate -> 2-Demethylmenaquinol 8 + CO2 + Diphosphate  (cytosol)
   MetaNetX MNXR55224

13. S-adenosylmethione:2-demthylmenaquinone methyltransferase (menaquinone 8) (AMMQT8r)
   2-Demethylmenaquinone 8 + S-Adenosyl-L-methionine <-> S-Adenosyl-L-homocysteine + H+ + Menaquinone 8  (cytosol)
   Genes: 886289.3.1527.peg
   MetaNetX MNXR68360

14. 2 succinyl 6 hydroxy 2 4 cyclohexadiene 1 carboxylate synthase (2S6HCC), EC 4.2.99.20, 2.2.1.9
   2-Oxoglutarate + H+ + Isochorismate <-> 2-Succinyl-6-hydroxy-2,4-cyclohexadiene-1-carboxylate + CO2 + Pyruvate  (cytosol)
   MetaNetX MNXR27537

15. O-succinylbenzoate-CoA synthase (SUCBZS), EC 4.2.1.-
   2-Succinyl-6-hydroxy-2,4-cyclohexadiene-1-carboxylate -> H2O + o-Succinylbenzoate  (cytosol)
   MetaNetX MNXR4945

16. o-succinylbenzoate-CoA ligase (SUCBZL), EC 6.2.1.26
   ATP + CoA + o-Succinylbenzoate -> AMP + Diphosphate + O-Succinylbenzoyl-CoA  (cytosol)
   MetaNetX MNXR4944

17. naphthoate synthase (NPHS), EC 4.1.3.36
   O-Succinylbenzoyl-CoA -> CoA + 1,4-Dihydroxy-2-naphthoate  (cytosol)
   MetaNetX MNXR3857

18. isochorismate synthase (ICHORS), EC 5.4.99.6
   chorismate <-> Isochorismate  (cytosol)
   MetaNetX MNXR3070